consensus_com (YunliEricHsieh/IMIC): Reactions with no subsystem (part 142 of 162)
Organism: an organism or community that the file does not name
46886 reactions and 11786 genes.

40719. MNXR100030_e9
   L-Glutamine + H2O → Ammonium + L-Glutamate  (extracellular space)
   Genes: HLX52_05550

40720. MNXR100345_c9
   H2O + MNXM727715 → 2 MNXM29  (cytosol_9)
   Genes: HLX52_08145

40721. MNXR152180_c9
   H2O + MNXM739788 → MNXM29 + MNXM741664  (cytosol_9)
   Genes: HLX52_06995 and HLX52_07005 and HLX52_07010 and HLX52_10190

40722. MNXR100410_c9
   H2O + MNXM367 → MNXM1 + MNXM66 + MNXM90  (cytosol_9)
   Genes: HLX52_12140

40723. MNXR100410_e9
   Sn-Glycero-3-phosphocholine + H2O → H+ + Glycerol 3-phosphate + Choline  (extracellular space)
   Genes: HLX52_10670 or HLX52_12140

40724. MNXR145117_c9
   H2O + MNXM741693 → MNXM1 + MNXM737787 + MNXM66  (cytosol_9)
   Genes: HLX52_12140

40725. MNXR145117_e9
   Glycerophosphoserine + H2O → H+ + Glycerol 3-phosphate + L-Serine  (extracellular space)
   Genes: HLX52_10670 or HLX52_12140

40726. MNXR189644_c9
   H2O + MNXM1517 → MNXM1 + MNXM66 + MNXM1105941  (cytosol_9)
   Genes: HLX52_10670

40727. MNXR189644_e9
   Sn-Glycero-3-phospho-1-inositol + H2O → H+ + Myo-Inositol + Glycerol 3-phosphate  (extracellular space)
   Genes: HLX52_10770

40728. MNXR100136_e9
   Reduced glutathione + H2O → Cys Gly + L-Glutamate  (extracellular space)
   Genes: HLX52_10190

40729. MNXR101011_c9
   H2O + MNXM4026 → MNXM741173 + MNXM1105732  (cytosol_9)
   Genes: HLX52_11470

40730. MNXR101162_c9
   H2O + MNXM5461 → 2 MNXM1 + MNXM402 + MNXM66  (cytosol_9)
   Genes: HLX52_12750

40731. MNXR101164_c9
   H2O + MNXM5490 → 2 MNXM1 + MNXM1107981 + MNXM66  (cytosol_9)
   Genes: HLX52_12750

40732. MNXR101183_c9
   H2O + MNXM34808 → MNXM1 + MNXM402 + MNXM1106082  (cytosol_9)
   Genes: HLX52_12750

40733. MNXR145114_c9
   H2O + MNXM1106082 → MNXM1 + MNXM66 + MNXM218  (cytosol_9)
   Genes: HLX52_12140

40734. MNXR101185_c9
   H2O + MNXM3447 → MNXM1 + MNXM1107981 + MNXM1106082  (cytosol_9)
   Genes: HLX52_12750

40735. MNXR101187_c9
   H2O + MNXM3448 → MNXM1 + MNXM1107900 + MNXM1106082  (cytosol_9)
   Genes: HLX52_12750

40736. MNXR101190_c9
   H2O + MNXM3450 → MNXM1 + MNXM402 + MNXM1106891  (cytosol_9)
   Genes: HLX52_12750

40737. MNXR101192_c9
   H2O + MNXM3452 → MNXM1 + MNXM1107981 + MNXM1106891  (cytosol_9)
   Genes: HLX52_12750

40738. MNXR101194_c9
   H2O + MNXM3453 → MNXM1 + MNXM1107900 + MNXM1106891  (cytosol_9)
   Genes: HLX52_03400 or HLX52_07225 or HLX52_08425

40739. MNXR145536_c9
   H2O + MNXM734566 → MNXM732052 + MNXM1105857  (cytosol_9)
   Genes: HLX52_01380 or HLX52_01935

40740. MNXR145560_e9
   Two linked disacharide pentapeptide murein units (uncrosslinked, middle of chain) → D-Alanine + Two disacharide linked murein units, pentapeptide crosslinked tetrapeptide (A2pm->D-ala) (middle of chain)  (extracellular space)
   Genes: HLX52_10280 or HLX52_12920

40741. MNXR152188_e9
   Two linked disacharide pentapeptide murein units (uncrosslinked, middle of chain) → D-Alanyl-D-alanine + Two disacharide linked murein units, pentapeptide corsslinked tripeptide (A2pm->A2pm) (middle of chain)  (extracellular space)
   Genes: HLX52_01750 or HLX52_05880 or HLX52_10280 or HLX52_12920 or (HLX52_01750 and HLX52_05880 and HLX52_10280) or (HLX52_01750 and HLX52_05880 and HLX52_12920)

40742. MNXR152190_e9
   Three linked disacharide pentapeptide murein units (uncrosslinked, middle of chain) → 2 D-Alanine + Three disacharide linked murein units (pentapeptide crosslinked tetrapeptide (A2pm->D-ala) tetrapeptide corsslinked tetrapeptide (A2pm->D-ala)) (middle of chain)  (extracellular space)
   Genes: HLX52_05860

40743. MNXR145562_e9
   Two linked disacharide pentapeptide murein units (uncrosslinked, middle of chain) + H2O → D-Alanine + Two linked disacharide pentapeptide and tetrapeptide murein units (uncrosslinked, middle of chain)  (extracellular space)
   Genes: HLX52_05860

40744. MNXR102461_e9
   Phenethylamine + O2 + H2O → Phenylacetaldehyde + Ammonium + Hydrogen peroxide  (extracellular space)
   Genes: HLX52_01855

40745. MNXR102543_c9
   H2O + MNXM2074 → MNXM9 + MNXM222  (cytosol_9)
   Genes: HLX52_02785

40746. MNXR102560_e9
   Phosphatidylglycerophosphate (didodecanoyl, n-C12:0) + H2O → Phosphatidylglycerol (didodecanoyl, n-C12:0) + Phosphate  (extracellular space)
   Genes: HLX52_10760

40747. MNXR102561_e9
   Phosphatidylglycerophosphate (ditetradecanoyl, n-C14:0) + H2O → Phosphatidylglycerol (ditetradecanoyl, n-C14:0) + Phosphate  (extracellular space)
   Genes: HLX52_10760

40748. MNXR102562_e9
   Phosphatidylglycerophosphate (ditetradec-7-enoyl, n-C14:1) + H2O → Phosphatidylglycerol (ditetradec-7-enoyl, n-C14:1) + Phosphate  (extracellular space)
   Genes: HLX52_10025 or HLX52_10760

40749. MNXR145980_e9
   Phosphatidylglycerophosphate (dihexadecanoyl, n-C16:0) + H2O → Phosphatidylglycerol (dihexadecanoyl, n-C16:0) + Phosphate  (extracellular space)
   Genes: HLX52_10760

40750. MNXR145982_e9
   Phosphatidylglycerophosphate (dihexadec-9-enoyl, n-C16:1) + H2O → Phosphatidylglycerol (dihexadec-9-enoyl, n-C16:1) + Phosphate  (extracellular space)
   Genes: HLX52_10760

40751. MNXR145984_e9
   Phosphatidylglycerophosphate (dioctadecanoyl, n-C18:0) + H2O → Phosphatidylglycerol (dioctadecanoyl, n-C18:0) + Phosphate  (extracellular space)
   Genes: HLX52_10760

40752. MNXR102567_e9
   Phosphatidylglycerophosphate (dioctadec-11-enoyl, n-C18:1) + H2O → Phosphatidylglycerol (dioctadec-11-enoyl, n-C18:1) + Phosphate  (extracellular space)
   Genes: HLX52_07400

40753. MNXR102974_e9
   Phosphatidylethanolamine (didodecanoyl, n-C12:0) + H2O → H+ + Dodecanoate (n-C12:0) + MNXM34808  (extracellular space)
   Genes: HLX52_09020 or HLX52_13120

40754. MNXR102975_e9
   Phosphatidylethanolamine (ditetradecanoyl, n-C14:0) + H2O → H+ + Tetradecanoate (n-C14:0) + 2-Acyl-sn-glycero-3-phosphoethanolamine (n-C14:0)  (extracellular space)
   Genes: HLX52_09020 or HLX52_13120

40755. MNXR102976_e9
   Phosphatidylethanolamine (ditetradec-7-enoyl, n-C14:1) + H2O → H+ + Tetradecenoate (n-C14:1) + MNXM3447  (extracellular space)
   Genes: HLX52_09020 or HLX52_13120

40756. MNXR102977_e9
   Phosphatidylethanolamine (dihexadecanoyl, n-C16:0) + H2O → H+ + Hexadecanoate (n-C16:0) + 2-Acyl-sn-glycero-3-phosphoethanolamine (n-C16:0)  (extracellular space)
   Genes: HLX52_09020 or HLX52_13120

40757. MNXR102978_e9
   Phosphatidylethanolamine (dihexadec-9enoyl, n-C16:1) + H2O → H+ + Hexadecenoate (n-C16:1) + 2-Acyl-sn-glycero-3-phosphoethanolamine (n-C16:1)  (extracellular space)
   Genes: HLX52_09020 or HLX52_13120

40758. MNXR146078_e9
   Phosphatidylethanolamine (dioctadecanoyl, n-C18:0) + H2O → H+ + Octadecanoate (n-C18:0) + 2-Acyl-sn-glycero-3-phosphoethanolamine (n-C18:0)  (extracellular space)

40759. MNXR162267_e9
   Phosphatidylethanolamine (dioctadec-11-enoyl, n-C18:1) + H2O → H+ + 2-Acyl-sn-glycero-3-phosphoethanolamine (n-C18:1) + Vaccenic acid  (extracellular space)
   Genes: HLX52_09020 or HLX52_13120

40760. MNXR102980_e9
   Phosphatidylethanolamine (dioctadec-11-enoyl, n-C18:1) + H2O → H+ + Octadecenoate (n-C18:1) + 2-Acyl-sn-glycero-3-phosphoethanolamine (n-C18:1)  (extracellular space)
   Genes: HLX52_09020 or HLX52_13120

40761. MNXR102996_e9
   Phosphatidylethanolamine (didodecanoyl, n-C12:0) + H2O → H+ + 1-Acyl-sn-glycero-3-phosphoethanolamine (n-C12:0) + Dodecanoate (n-C12:0)  (extracellular space)
   Genes: HLX52_09020 or HLX52_13120

40762. MNXR102998_e9
   Phosphatidylethanolamine (ditetradec-7-enoyl, n-C14:1) + H2O → H+ + Tetradecenoate (n-C14:1) + 1-Acyl-sn-glycero-3-phosphoethanolamine (n-C14:1)  (extracellular space)
   Genes: HLX52_09020 or HLX52_13120

40763. MNXR103000_e9
   Phosphatidylethanolamine (dihexadec-9enoyl, n-C16:1) + H2O → H+ + Hexadecenoate (n-C16:1) + 1-Acyl-sn-glycero-3-phosphoethanolamine (n-C16:1)  (extracellular space)
   Genes: HLX52_09020 or HLX52_13120

40764. MNXR188834_c9
   H2O + MNXM1104119 → MNXM1105760 + MNXM733066  (cytosol_9)
   Genes: HLX52_01085 and HLX52_01090

40765. MNXR192384_e9
   Trehalose + H2O → 2 D-Glucose  (extracellular space)
   Genes: HLX52_01380

40766. MNXR146667_e9
   H2O + MNXM1137672 → H+ + Phosphate + MNXM733031  (extracellular space)
   Genes: HLX52_01135 or HLX52_01295 or HLX52_03345

40767. MNXR190172_c9
   H2O + MNXM1106005 → 2 MNXM1105935  (cytosol_9)
   Genes: HLX52_07845 or HLX52_09930

40768. MNXR100946_c9
   H2O + MNXM733142 → MNXM1 + MNXM1105732 + MNXM188  (cytosol_9)
   Genes: HLX52_06360

40769. MNXR189729_c9
   H2O + MNXM2063 → MNXM9 + MNXM1105941  (cytosol_9)
   Genes: HLX52_11215

40770. MNXR195409_c9
   H2O + MNXM1137716 → MNXM9 + MNXM1105941  (cytosol_9)
   Genes: HLX52_10240

40771. MNXR126095_c9
   H2O + MNXM892 → 2 MNXM1 + MNXM9 + MNXM727604  (cytosol_9)
   Genes: HLX52_12185

40772. MNXR107063_c9
   H2O + MNXM1819 → MNXM729302 + MNXM331  (cytosol_9)
   Genes: HLX52_07845 or HLX52_09930

40773. MNXR146198_c9
   MNXM601 + MNXM736788 → MNXM736874 + MNXM765  (cytosol_9)
   Genes: HLX52_13885

40774. MNXR100656_c9
   H2O + MNXM728564 → MNXM1 + MNXM1105732 + MNXM734792  (cytosol_9)
   Genes: HLX52_08200

40775. MNXR191237_c9
   4 MNXM735438 + 2 MNXM734792 → 2 MNXM1 + 2 MNXM732620 + 2 MNXM1107908 + MNXM7176  (cytosol_9)
   Genes: HLX52_06985

40776. MNXR103265_c9
   H2O + MNXM4752 → MNXM9 + MNXM694  (cytosol_9)
   Genes: HLX52_00680 or HLX52_02855 or HLX52_03580 or HLX52_03805 or HLX52_03920 or HLX52_04135 or HLX52_05385 or HLX52_06320 or HLX52_07050 or HLX52_07125 or HLX52_07440 or HLX52_07845 or HLX52_08030 or HLX52_08120 or HLX52_08200 or HLX52_08665 or HLX52_09825 or HLX52_09930 or HLX52_09935 or HLX52_10280 or HLX52_11230 or HLX52_11435 or HLX52_11475 or HLX52_11580 or HLX52_12920 and HLX52_04330 or HLX52_10350 and HLX52_05885 or HLX52_14055 and HLX52_08530 and HLX52_13660 and HLX52_13670 or HLX52_07915

40777. MNXR105353_c9
   H2O + MNXM3867 → MNXM9 + MNXM526  (cytosol_9)
   Genes: HLX52_06285

40778. MNXR102070_c9
   2 H2O + MNXM1746 → MNXM729302 + MNXM383  (cytosol_9)
   Genes: HLX52_09290

40779. MNXR148201_c9
   H2O + MNXM1104129 → MNXM1105934 + MNXM732114  (cytosol_9)

40780. MNXR108539_c9
   H2O + MNXM727853 → MNXM1 + MNXM1105732 + MNXM2265  (cytosol_9)
   Genes: HLX52_06985

40781. MNXR148588_c9
   H2O + MNXM1104521 → MNXM1105934 + MNXM729462  (cytosol_9)
   Genes: HLX52_12215

40782. MNXR109509_c9
   2 H2O + MNXM4430 → MNXM729302 + MNXM728199  (cytosol_9)
   Genes: HLX52_03245

40783. MNXR191991_c9
   MNXM1107905 → MNXM13 + MNXM1106156  (cytosol_9)
   Genes: HLX52_06515

40784. MNXR109703_c9
   2 H2O + MNXM3919 → MNXM729302 + MNXM217  (cytosol_9)
   Genes: HLX52_02625

40785. MNXR188830_c9
   H2O + MNXM1103529 → MNXM9 + MNXM733692  (cytosol_9)

40786. MNXR104282_c9
   H2O + MNXM1104091 → MNXM1 + MNXM9 + MNXM1107914  (cytosol_9)

40787. MNXR192623_c9
   H2O + MNXM741442 → MNXM1 + MNXM9 + MNXM1105911  (cytosol_9)
   Genes: HLX52_03245

40788. MNXR149859_c9
   H2O + MNXM737914 → MNXM1 + MNXM9 + MNXM730849  (cytosol_9)
   Genes: HLX52_01450 or HLX52_13820

40789. MNXR106363_c9
   H2O + MNXM7311 → 2 MNXM95327  (cytosol_9)
   Genes: HLX52_08670

40790. MNXR147492_c9
   H2O + MNXM725992 → MNXM1 + MNXM66 + MNXM738571  (cytosol_9)
   Genes: HLX52_10605

40791. MNXR148101_c9
   H2O + MNXM730340 → MNXM1 + MNXM1137717 + MNXM738571  (cytosol_9)
   Genes: HLX52_07905 or HLX52_10650

40792. MNXR135277_c9
   H2O + MNXM734337 → MNXM741173 + MNXM726751  (cytosol_9)
   Genes: HLX52_00290 or HLX52_00705

40793. MNXR148549_c9
   H2O + MNXM97270 → MNXM490899 + MNXM728358  (cytosol_9)
   Genes: HLX52_09330

40794. MNXR108700_c9
   H2O + MNXM32703 → MNXM1 + MNXM9 + MNXM741340  (cytosol_9)
   Genes: HLX52_09335 and HLX52_09340

40795. MNXR148823_c9
   H2O + MNXM727115 → MNXM1105934 + MNXM737637  (cytosol_9)
   Genes: HLX52_04130 or HLX52_05670

40796. MNXR149878_c9
   H2O + MNXM147018 → MNXM9 + MNXM1105941  (cytosol_9)
   Genes: HLX52_03705

40797. MNXR149900_c9
   H2O + MNXM728258 → MNXM187 + MNXM730376  (cytosol_9)
   Genes: HLX52_10605

40798. MNXR145118_c9
   H2O + MNXM741695 → MNXM1 + MNXM737787 + MNXM66  (cytosol_9)

40799. MNXR135998_c9
   MNXM83848 → MNXM1 + MNXM1104173  (cytosol_9)
   Genes: HLX52_02320

40800. MNXR136038_c9
   H2O + MNXM162484 → MNXM1 + MNXM236 + MNXM740696  (cytosol_9)
   Genes: HLX52_03075

40801. MNXR188754_c9
   H2O + MNXM1103962 → 2 MNXM1 + MNXM727276 + MNXM2976  (cytosol_9)

40802. MNXR153479_c9
   H2O + MNXM741812 → 2 MNXM1 + MNXM727276 + MNXM1108303  (cytosol_9)

40803. MNXR191312_c9
   H2O + MNXM1105681 → 2 MNXM1 + MNXM727276 + MNXM727959  (cytosol_9)

40804. MNXR190990_c9
   H2O + MNXM1104071 → 2 MNXM1 + MNXM727276 + MNXM3995  (cytosol_9)

40805. MNXR189199_c9
   H2O + MNXM1104037 → 2 MNXM1 + MNXM727276 + MNXM5607  (cytosol_9)

40806. MNXR146771_c9
   H2O + MNXM1104493 → 2 MNXM1 + MNXM727276 + MNXM1107770  (cytosol_9)
   Genes: HLX52_10935

40807. MNXR111800_c9
   H2O + MNXM6129 → MNXM1 + MNXM11 + MNXM3196  (cytosol_9)
   Genes: HLX52_00785

40808. MNXR123344_c9
   H2O + MNXM40494 → MNXM1108206 + MNXM1105732  (cytosol_9)
   Genes: HLX52_07580

40809. MNXR123343_c9
   H2O + MNXM55287 → MNXM29 + MNXM738804  (cytosol_9)
   Genes: HLX52_07580

40810. MNXR140947_c9
   H2O + MNXM731366 → MNXM29 + MNXM1108206  (cytosol_9)
   Genes: HLX52_07580

40811. MNXR123345_c9
   H2O + MNXM40495 → MNXM37 + MNXM1105732  (cytosol_9)
   Genes: HLX52_07580

40812. MNXR123346_c9
   H2O + MNXM15783 → MNXM29 + MNXM1105732  (cytosol_9)
   Genes: HLX52_07580

40813. MNXR123347_c9
   H2O + MNXM40496 → MNXM1105732 + MNXM1107769  (cytosol_9)
   Genes: HLX52_07580

40814. MNXR123348_c9
   H2O + MNXM729872 → MNXM1105732 + MNXM1106761  (cytosol_9)
   Genes: HLX52_07580

40815. MNXR123351_c9
   H2O + MNXM55276 → MNXM29 + MNXM37  (cytosol_9)
   Genes: HLX52_05435

40816. MNXR146842_c9
   2 H2O + 4 MNXM730661 → MNXM735438 + 4 MNXM731896  (cytosol_9)
   Genes: HLX52_09545

40817. MNXR97217_c9
   H2O + MNXM735438 + MNXM7300 → MNXM729302 + MNXM732620 + MNXM3565  (cytosol_9)
   Genes: HLX52_03580 or HLX52_08030 or HLX52_09935 or HLX52_11475

40818. MNXR111897_c9
   H2O + MNXM735438 + MNXM146538 → MNXM732620 + MNXM3565 + MNXM796  (cytosol_9)
   Genes: HLX52_00680 or HLX52_02855 or HLX52_03580 or HLX52_03805 or HLX52_03920 or HLX52_04135 or HLX52_05385 or HLX52_06320 or HLX52_07050 or HLX52_07125 or HLX52_07440 or HLX52_07845 or HLX52_08030 or HLX52_08120 or HLX52_08200 or HLX52_08665 or HLX52_09825 or HLX52_09930 or HLX52_09935 or HLX52_10280 or HLX52_11230 or HLX52_11435 or HLX52_11475 or HLX52_11580 or HLX52_12920 and HLX52_04330 or HLX52_10350 and HLX52_05885 or HLX52_14055 and HLX52_08530 and HLX52_13660 and HLX52_13670 or HLX52_07915

40819. MNXR111898_c9
   H2O + MNXM735438 + MNXM5122 → MNXM732620 + MNXM255 + MNXM3565  (cytosol_9)
   Genes: HLX52_08355

40820. MNXR173074_c9
   H2O + MNXM1106005 → 2 MNXM2138  (cytosol_9)
   Genes: HLX52_06360 or HLX52_08160

40821. MNXR173336_c9
   H2O + MNXM1104129 → MNXM732114 + MNXM2543  (cytosol_9)
   Genes: HLX52_01560

40822. MNXR169131_c9
   H2O + MNXM1104521 → MNXM729462 + MNXM2543  (cytosol_9)
   Genes: HLX52_06095

40823. MNXR173393_c9
   H2O + MNXM727115 → MNXM737637 + MNXM2543  (cytosol_9)
   Genes: HLX52_04535

40824. MNXR173680_c9
   MNXM736788 + MNXM496895 → MNXM736874 + MNXM4100  (cytosol_9)

40825. MNXR116282_c9
   H2O + MNXM5039 → MNXM9 + MNXM1104545  (cytosol_9)
   Genes: HLX52_11215

40826. MNXR116605_c9
   H2O + MNXM19501 → MNXM1 + MNXM9 + MNXM1105941  (cytosol_9)
   Genes: HLX52_11215

40827. MNXR116606_c9
   H2O + MNXM6056 → MNXM9 + MNXM1105941  (cytosol_9)
   Genes: HLX52_09760

40828. MNXR122463_c9
   H2O + MNXM11529 → MNXM9 + MNXM1108092  (cytosol_9)
   Genes: HLX52_09920 or HLX52_12100

40829. MNXR191965_c9
   H2O + MNXM799 → MNXM23 + MNXM1107703  (cytosol_9)
   Genes: HLX52_06715

40830. MNXR110387_c9
   MNXM1805 → MNXM13 + MNXM114184  (cytosol_9)
   Genes: HLX52_12750

40831. MNXR95853_c9
   MNXM916 → MNXM1 + H2O + MNXM911  (cytosol_9)
   Genes: HLX52_05920

40832. MNXR108820_c9
   MNXM1873 → MNXM1 + H2O + MNXM480  (cytosol_9)
   Genes: HLX52_07635 or HLX52_06500

40833. MNXR135801_c9
   H2O + MNXM83848 → 2 MNXM1 + MNXM727276 + MNXM83847  (cytosol_9)
   Genes: HLX52_12135

40834. MNXR135887_c9
   H2O + MNXM146502 → MNXM1 + MNXM1106891 + MNXM83847  (cytosol_9)
   Genes: HLX52_07400

40835. MNXR110012_c9
   H2O + MNXM1137 → MNXM1 + MNXM13 + MNXM114184  (cytosol_9)
   Genes: HLX52_07110

40836. MNXR106766_c9
   H2O + MNXM1106687 → MNXM1 + MNXM1101474 + MNXM1104823  (cytosol_9)
   Genes: HLX52_03025

40837. MNXR135882_c9
   H2O + MNXM146497 → MNXM1 + MNXM734941 + MNXM83847  (cytosol_9)
   Genes: HLX52_01465

40838. MNXR146201_c9
   MNXM728213 → H2O + MNXM555  (cytosol_9)
   Genes: HLX52_00010

40839. MNXR135863_c9
   H2O + MNXM5490 → 2 MNXM1 + MNXM66 + MNXM83847  (cytosol_9)
   Genes: HLX52_05860

40840. MNXR134600_c9
   H2O + MNXM1137 → MNXM1 + MNXM13 + MNXM738834  (cytosol_9)
   Genes: HLX52_12750

40841. MNXR95769_c9
   H2O + MNXM738834 → MNXM1 + MNXM584  (cytosol_9)

40842. MNXR95153_c6
   MNXM733515 → MNXM1093344  (cytosol_6)

40843. MNXR188425_c6
   H2O + MNXM1093344 → MNXM1137670 + MNXM1104039  (cytosol_6)
   Genes: HLX48_RS10100

40844. MNXR188423_c6
   H2O + MNXM1104039 → MNXM1137670 + MNXM1104617  (cytosol_6)
   Genes: HLX48_RS10100

40845. MNXR188421_c6
   H2O + MNXM1104617 → MNXM1137670 + MNXM1104527  (cytosol_6)
   Genes: HLX48_RS10100

40846. MNXR183534_c6
   H2O + MNXM1104527 → MNXM1137670 + MNXM1106000  (cytosol_6)
   Genes: HLX48_RS10100

40847. MNXR184967_c6
   H2O + MNXM1106000 → 2 MNXM1137670  (cytosol_6)
   Genes: HLX48_RS10100

40848. MNXR192194_c6
   H2O + MNXM1106000 → 2 MNXM1105027  (cytosol_6)
   Genes: HLX48_RS10100

40849. MNXR145720_c6_r
   MNXM1106000 → MNXM1106022  (cytosol_6)

40850. MNXR145720_c6
   MNXM1106022 → MNXM1106000  (cytosol_6)

40851. MNXR145722_c6_r
   MNXM1106022 → MNXM1106002  (cytosol_6)
   Genes: HLX48_RS10100

40852. MNXR192195_c6
   H2O + MNXM1106002 → 2 MNXM1105027  (cytosol_6)
   Genes: HLX48_RS10100

40853. MNXR145722_c6
   MNXM1106002 → MNXM1106022  (cytosol_6)
   Genes: HLX48_RS10100

40854. MNXR152897_c6
   H2O + MNXM739017 → MNXM59271 + MNXM3060  (cytosol_6)
   Genes: HLX48_RS03485

40855. MNXR190619_c6
   H2O + MNXM3060 → MNXM1105935 + MNXM90585  (cytosol_6)
   Genes: HLX48_RS04345

40856. MNXR152962_c6_r
   MNXM90585 + MNXM1107672 → H2O + MNXM734073  (cytosol_6)
   Genes: HLX48_RS03485 or HLX48_RS10195

40857. MNXR152962_c6
   H2O + MNXM734073 → MNXM90585 + MNXM1107672  (cytosol_6)
   Genes: HLX48_RS03485 or HLX48_RS10195

40858. MNXR192675_c6_r
   MNXM3060 + MNXM1107672 → H2O + MNXM63489  (cytosol_6)
   Genes: HLX48_RS03485 or HLX48_RS10195

40859. MNXR192674_c6
   H2O + MNXM63489 → MNXM1107671 + MNXM3060  (cytosol_6)
   Genes: HLX48_RS03485

40860. MNXR152895_c6
   H2O + MNXM63489 → MNXM1105935 + MNXM734072  (cytosol_6)
   Genes: HLX48_RS04345

40861. MNXR152961_c6
   H2O + MNXM734072 → MNXM1107671 + MNXM90585  (cytosol_6)
   Genes: HLX48_RS03485

40862. MNXR152964_c6_r
   MNXM59271 + MNXM90585 → H2O + MNXM737949  (cytosol_6)
   Genes: HLX48_RS03485 or HLX48_RS10195

40863. MNXR152964_c6
   H2O + MNXM737949 → MNXM59271 + MNXM90585  (cytosol_6)
   Genes: HLX48_RS03485 or HLX48_RS10195

40864. MNXR192670_c6
   H2O + MNXM59271 → MNXM1107671 + MNXM1105731  (cytosol_6)
   Genes: HLX48_RS11615

40865. MNXR192675_c6
   H2O + MNXM63489 → MNXM3060 + MNXM1107672  (cytosol_6)
   Genes: HLX48_RS03485 or HLX48_RS10195

40866. MNXR152899_c6
   H2O + MNXM739017 → MNXM1105731 + MNXM63489  (cytosol_6)
   Genes: HLX48_RS11615

40867. MNXR152901_c6
   H2O + MNXM739017 → MNXM1105935 + MNXM737948  (cytosol_6)
   Genes: HLX48_RS04345

40868. MNXR152963_c6
   H2O + MNXM737948 → MNXM59271 + MNXM90585  (cytosol_6)
   Genes: HLX48_RS03485

40869. MNXR152965_c6
   H2O + MNXM737948 → MNXM1105731 + MNXM734072  (cytosol_6)
   Genes: HLX48_RS11615

40870. MNXR137142_c6
   H2O + MNXM8670 → MNXM1 + MNXM29 + MNXM114  (cytosol_6)
   Genes: HLX48_RS10760

40871. MNXR154649_c6
   H2O + MNXM1093318 → MNXM29 + MNXM741173 + MNXM1106164  (cytosol_6)
   Genes: HLX48_RS10760

40872. MNXR154650_c6
   H2O + MNXM1093069 → 2 MNXM29 + MNXM37  (cytosol_6)
   Genes: HLX48_RS10760

40873. MNXR154651_c6
   H2O + MNXM1094117 → MNXM29 + MNXM741173 + MNXM737787  (cytosol_6)
   Genes: HLX48_RS10760

40874. MNXR154660_c6
   H2O + MNXM1092541 → MNXM1105732 + MNXM1107769  (cytosol_6)
   Genes: HLX48_RS10255 or HLX48_RS11205

40875. MNXR154661_c6
   H2O + MNXM1092542 → MNXM1105732 + MNXM1106762  (cytosol_6)
   Genes: HLX48_RS10255 or HLX48_RS11205

40876. MNXR154662_c6
   H2O + MNXM1092543 → MNXM1105732 + MNXM142  (cytosol_6)
   Genes: HLX48_RS10255 or HLX48_RS11205

40877. MNXR154663_c6
   H2O + MNXM1092544 → MNXM1105732 + MNXM741553  (cytosol_6)
   Genes: HLX48_RS10255 or HLX48_RS11205

40878. MNXR154664_c6
   H2O + MNXM1093067 → MNXM29 + MNXM37  (cytosol_6)
   Genes: HLX48_RS10255 or HLX48_RS11205

40879. MNXR154665_c6
   H2O + MNXM1093068 → MNXM29 + MNXM741173  (cytosol_6)
   Genes: HLX48_RS10255 or HLX48_RS11205

40880. MNXR154666_c6
   H2O + MNXM1093070 → MNXM29 + MNXM738804  (cytosol_6)
   Genes: HLX48_RS10255 or HLX48_RS11205

40881. MNXR154667_c6
   H2O + MNXM1093071 → MNXM29 + MNXM737787  (cytosol_6)
   Genes: HLX48_RS10255 or HLX48_RS11205

40882. MNXR154668_c6
   H2O + MNXM1093180 → MNXM29 + MNXM1107769  (cytosol_6)
   Genes: HLX48_RS10255 or HLX48_RS11205

40883. MNXR154669_c6
   H2O + MNXM1093181 → 2 MNXM1107769  (cytosol_6)
   Genes: HLX48_RS10255 or HLX48_RS11205

40884. MNXR152982_c6
   H2O + MNXM739962 → MNXM29 + MNXM114  (cytosol_6)
   Genes: HLX48_RS03870 or HLX48_RS10255 or HLX48_RS11205

40885. MNXR95940_e6
   H+ + L-Arginine → CO2 + Agmatine  (extracellular space)
   Genes: HLX48_RS03925

40886. MNXR192440_e6
   L-Asparagine + H2O → L-Aspartate + Ammonium  (extracellular space)
   Genes: HLX48_RS03210

40887. MNXR96455_e6
   2 Hydrogen peroxide → O2 + 2 H2O  (extracellular space)
   Genes: HLX48_RS03580

40888. MNXR96799_c6
   MNXM11903 → MNXM1 + MNXM8372 + MNXM726712  (cytosol_6)
   Genes: HLX48_RS08845

40889. MNXR107056_c6
   H2O + MNXM728947 → MNXM117 + MNXM300  (cytosol_6)
   Genes: HLX48_RS12245

40890. MNXR190194_c6
   H2O + MNXM726813 → MNXM1105935 + MNXM1105999  (cytosol_6)

40891. MNXR156131_c6
   H2O + MNXM1101175 → MNXM1092492  (cytosol_6)
   Genes: HLX48_RS04630

40892. MNXR154161_c6
   H2O + MNXM1092492 → MNXM1 + MNXM26 + MNXM840  (cytosol_6)
   Genes: HLX48_RS04625

40893. MNXR153570_c6
   H2O + MNXM725918 → MNXM1105810 + MNXM1105858  (cytosol_6)

40894. MNXR99852_c6
   H2O + MNXM2527 → MNXM9 + MNXM89612  (cytosol_6)
   Genes: HLX48_RS11150

40895. MNXR99957_c6
   MNXM1734 → H2O + MNXM1627  (cytosol_6)
   Genes: HLX48_RS08555

40896. MNXR100030_e6
   L-Glutamine + H2O → Ammonium + L-Glutamate  (extracellular space)
   Genes: HLX48_RS03210

40897. MNXR100345_c6
   H2O + MNXM727715 → 2 MNXM29  (cytosol_6)
   Genes: HLX48_RS10255 or HLX48_RS11205

40898. MNXR152180_c6
   H2O + MNXM739788 → MNXM29 + MNXM741664  (cytosol_6)
   Genes: HLX48_RS10255 or HLX48_RS11205

40899. MNXR100410_c6
   H2O + MNXM367 → MNXM1 + MNXM66 + MNXM90  (cytosol_6)
   Genes: HLX48_RS04855 or HLX48_RS12770

40900. MNXR136761_c6
   MNXM90 + MNXM601 → MNXM457 + MNXM765  (cytosol_6)
   Genes: HLX48_RS04810

40901. MNXR100410_e6
   Sn-Glycero-3-phosphocholine + H2O → H+ + Glycerol 3-phosphate + Choline  (extracellular space)
   Genes: HLX48_RS04855 or HLX48_RS12770

40902. MNXR145114_c6
   H2O + MNXM1106082 → MNXM1 + MNXM66 + MNXM218  (cytosol_6)
   Genes: HLX48_RS04855 or HLX48_RS12770

40903. MNXR145117_c6
   H2O + MNXM741693 → MNXM1 + MNXM737787 + MNXM66  (cytosol_6)
   Genes: HLX48_RS04855

40904. MNXR145117_e6
   Glycerophosphoserine + H2O → H+ + Glycerol 3-phosphate + L-Serine  (extracellular space)
   Genes: HLX48_RS04855 or HLX48_RS12770

40905. MNXR189644_c6
   H2O + MNXM1517 → MNXM1 + MNXM66 + MNXM1105941  (cytosol_6)
   Genes: HLX48_RS04855 or HLX48_RS12770

40906. MNXR100446_e6
   2 Reduced glutathione + Hydrogen peroxide → Oxidized glutathione + 2 H2O  (extracellular space)
   Genes: HLX48_RS14635

40907. MNXR100136_e6
   Reduced glutathione + H2O → Cys Gly + L-Glutamate  (extracellular space)
   Genes: HLX48_RS02645

40908. MNXR145560_e6
   Two linked disacharide pentapeptide murein units (uncrosslinked, middle of chain) → D-Alanine + Two disacharide linked murein units, pentapeptide crosslinked tetrapeptide (A2pm->D-ala) (middle of chain)  (extracellular space)
   Genes: HLX48_RS01240 or HLX48_RS04925 or HLX48_RS13895

40909. MNXR152188_e6
   Two linked disacharide pentapeptide murein units (uncrosslinked, middle of chain) → D-Alanyl-D-alanine + Two disacharide linked murein units, pentapeptide corsslinked tripeptide (A2pm->A2pm) (middle of chain)  (extracellular space)
   Genes: HLX48_RS01240 or HLX48_RS06365 or HLX48_RS10895

40910. MNXR152190_e6
   Three linked disacharide pentapeptide murein units (uncrosslinked, middle of chain) → 2 D-Alanine + Three disacharide linked murein units (pentapeptide crosslinked tetrapeptide (A2pm->D-ala) tetrapeptide corsslinked tetrapeptide (A2pm->D-ala)) (middle of chain)  (extracellular space)
   Genes: HLX48_RS01240 or HLX48_RS04925

40911. MNXR145562_e6
   Two linked disacharide pentapeptide murein units (uncrosslinked, middle of chain) + H2O → D-Alanine + Two linked disacharide pentapeptide and tetrapeptide murein units (uncrosslinked, middle of chain)  (extracellular space)
   Genes: HLX48_RS06310 or HLX48_RS08920 or HLX48_RS12645

40912. MNXR152206_e6
   Two linked disacharide pentapeptide murein units (uncrosslinked, middle of chain) + H2O → D-Alanyl-D-alanine + Two linked disacharide pentapeptide and tripeptide murein units (uncrosslinked, middle of chain)  (extracellular space)
   Genes: HLX48_RS06365 or HLX48_RS10895

40913. MNXR145626_c6
   H2O + MNXM1104130 → MNXM1093344 + MNXM1137670  (cytosol_6)
   Genes: HLX48_RS10100

40914. MNXR145628_c6
   2 H2O + MNXM737241 → 2 MNXM1137670  (cytosol_6)
   Genes: HLX48_RS10100

40915. MNXR145207_c6
   H2O + MNXM726951 → MNXM1107769 + MNXM144  (cytosol_6)
   Genes: HLX48_RS03870

40916. MNXR102461_e6
   Phenethylamine + O2 + H2O → Phenylacetaldehyde + Ammonium + Hydrogen peroxide  (extracellular space)

40917. MNXR102560_e6
   Phosphatidylglycerophosphate (didodecanoyl, n-C12:0) + H2O → Phosphatidylglycerol (didodecanoyl, n-C12:0) + Phosphate  (extracellular space)
   Genes: HLX48_RS08475 or HLX48_RS10685

40918. MNXR102561_e6
   Phosphatidylglycerophosphate (ditetradecanoyl, n-C14:0) + H2O → Phosphatidylglycerol (ditetradecanoyl, n-C14:0) + Phosphate  (extracellular space)
   Genes: HLX48_RS08475 or HLX48_RS10685

40919. MNXR102562_e6
   Phosphatidylglycerophosphate (ditetradec-7-enoyl, n-C14:1) + H2O → Phosphatidylglycerol (ditetradec-7-enoyl, n-C14:1) + Phosphate  (extracellular space)
   Genes: HLX48_RS08475 or HLX48_RS10685

40920. MNXR145980_e6
   Phosphatidylglycerophosphate (dihexadecanoyl, n-C16:0) + H2O → Phosphatidylglycerol (dihexadecanoyl, n-C16:0) + Phosphate  (extracellular space)
   Genes: HLX48_RS08475 or HLX48_RS10685

40921. MNXR145982_e6
   Phosphatidylglycerophosphate (dihexadec-9-enoyl, n-C16:1) + H2O → Phosphatidylglycerol (dihexadec-9-enoyl, n-C16:1) + Phosphate  (extracellular space)
   Genes: HLX48_RS08475 or HLX48_RS10685

40922. MNXR145984_e6
   Phosphatidylglycerophosphate (dioctadecanoyl, n-C18:0) + H2O → Phosphatidylglycerol (dioctadecanoyl, n-C18:0) + Phosphate  (extracellular space)
   Genes: HLX48_RS08475 or HLX48_RS10685

40923. MNXR102567_e6
   Phosphatidylglycerophosphate (dioctadec-11-enoyl, n-C18:1) + H2O → Phosphatidylglycerol (dioctadec-11-enoyl, n-C18:1) + Phosphate  (extracellular space)
   Genes: HLX48_RS08475 or HLX48_RS10685

40924. MNXR102975_e6
   Phosphatidylethanolamine (ditetradecanoyl, n-C14:0) + H2O → H+ + Tetradecanoate (n-C14:0) + 2-Acyl-sn-glycero-3-phosphoethanolamine (n-C14:0)  (extracellular space)
   Genes: HLX48_RS05305

40925. MNXR102977_e6
   Phosphatidylethanolamine (dihexadecanoyl, n-C16:0) + H2O → H+ + Hexadecanoate (n-C16:0) + 2-Acyl-sn-glycero-3-phosphoethanolamine (n-C16:0)  (extracellular space)
   Genes: HLX48_RS05305

40926. MNXR102978_e6
   Phosphatidylethanolamine (dihexadec-9enoyl, n-C16:1) + H2O → H+ + Hexadecenoate (n-C16:1) + 2-Acyl-sn-glycero-3-phosphoethanolamine (n-C16:1)  (extracellular space)
   Genes: HLX48_RS05305

40927. MNXR146078_e6
   Phosphatidylethanolamine (dioctadecanoyl, n-C18:0) + H2O → H+ + Octadecanoate (n-C18:0) + 2-Acyl-sn-glycero-3-phosphoethanolamine (n-C18:0)  (extracellular space)
   Genes: HLX48_RS05305

40928. MNXR102980_e6
   Phosphatidylethanolamine (dioctadec-11-enoyl, n-C18:1) + H2O → H+ + Octadecenoate (n-C18:1) + 2-Acyl-sn-glycero-3-phosphoethanolamine (n-C18:1)  (extracellular space)
   Genes: HLX48_RS05305

40929. MNXR102996_e6
   Phosphatidylethanolamine (didodecanoyl, n-C12:0) + H2O → H+ + 1-Acyl-sn-glycero-3-phosphoethanolamine (n-C12:0) + Dodecanoate (n-C12:0)  (extracellular space)
   Genes: HLX48_RS05305

40930. MNXR102998_e6
   Phosphatidylethanolamine (ditetradec-7-enoyl, n-C14:1) + H2O → H+ + Tetradecenoate (n-C14:1) + 1-Acyl-sn-glycero-3-phosphoethanolamine (n-C14:1)  (extracellular space)
   Genes: HLX48_RS05305

40931. MNXR103000_e6
   Phosphatidylethanolamine (dihexadec-9enoyl, n-C16:1) + H2O → H+ + Hexadecenoate (n-C16:1) + 1-Acyl-sn-glycero-3-phosphoethanolamine (n-C16:1)  (extracellular space)
   Genes: HLX48_RS05305

40932. MNXR188834_c6
   H2O + MNXM1104119 → MNXM1105760 + MNXM733066  (cytosol_6)

40933. MNXR146446_c6
   H2O + MNXM725918 → MNXM9 + MNXM1104180  (cytosol_6)

40934. MNXR190172_c6
   H2O + MNXM1106005 → 2 MNXM1105935  (cytosol_6)
   Genes: HLX48_RS04345

40935. MNXR95815_c6
   H2O + MNXM4428 → MNXM729302 + MNXM26  (cytosol_6)
   Genes: HLX48_RS04265

40936. MNXR192042_c6
   H2O + MNXM448 → MNXM1105858 + MNXM1137670  (cytosol_6)
   Genes: HLX48_RS10100

40937. MNXR102543_c6
   H2O + MNXM2074 → MNXM9 + MNXM222  (cytosol_6)
   Genes: HLX48_RS05795

40938. MNXR99706_c6
   H2O + MNXM739483 → MNXM1 + MNXM729595 + MNXM737340  (cytosol_6)
   Genes: HLX48_RS03930

40939. MNXR147661_c6
   MNXM732477 → H2O + MNXM727325  (cytosol_6)
   Genes: HLX48_RS08690

40940. MNXR147685_c6
   MNXM1836 → H2O + MNXM727325  (cytosol_6)
   Genes: HLX48_RS08690

40941. MNXR188541_c6
   H2O + MNXM1102152 → 2 MNXM1 + MNXM11 + MNXM1104385  (cytosol_6)
   Genes: HLX48_RS00695 or HLX48_RS12495

40942. MNXR95477_c6
   H2O + MNXM164994 → MNXM26 + MNXM644  (cytosol_6)
   Genes: HLX48_RS13415 or HLX48_RS14145

40943. MNXR103265_c6
   H2O + MNXM4752 → MNXM9 + MNXM694  (cytosol_6)
   Genes: HLX48_RS01500

40944. MNXR105353_c6
   H2O + MNXM3867 → MNXM9 + MNXM526  (cytosol_6)
   Genes: HLX48_RS04040

40945. MNXR102070_c6
   2 H2O + MNXM1746 → MNXM729302 + MNXM383  (cytosol_6)
   Genes: HLX48_RS04365

40946. MNXR154639_c6
   H2O + MNXM2239 → MNXM729302 + MNXM383  (cytosol_6)
   Genes: HLX48_RS04265

40947. MNXR154640_c6
   H2O + MNXM2617 → MNXM729302 + MNXM1312  (cytosol_6)
   Genes: HLX48_RS04265

40948. MNXR100467_c6
   H2O + MNXM1312 → MNXM192 + MNXM117  (cytosol_6)

40949. MNXR148201_c6
   H2O + MNXM1104129 → MNXM1105934 + MNXM732114  (cytosol_6)
   Genes: HLX48_RS04345

40950. MNXR148588_c6
   H2O + MNXM1104521 → MNXM1105934 + MNXM729462  (cytosol_6)
   Genes: HLX48_RS04345

40951. MNXR109509_c6
   2 H2O + MNXM4430 → MNXM729302 + MNXM728199  (cytosol_6)
   Genes: HLX48_RS01825

40952. MNXR191991_c6
   MNXM1107905 → MNXM13 + MNXM1106156  (cytosol_6)
   Genes: HLX48_RS00390 or HLX48_RS05575

40953. MNXR95816_c6
   H2O + MNXM3208 → MNXM729302 + MNXM728199  (cytosol_6)
   Genes: HLX48_RS04265

40954. MNXR109682_c6
   H2O + MNXM1545 → MNXM729302 + MNXM1122  (cytosol_6)
   Genes: HLX48_RS04265

40955. MNXR109702_c6
   H2O + MNXM1092627 → MNXM729302 + MNXM217  (cytosol_6)
   Genes: HLX48_RS04265

40956. MNXR109703_c6
   2 H2O + MNXM3919 → MNXM729302 + MNXM217  (cytosol_6)
   Genes: HLX48_RS04365

40957. MNXR110696_c6
   H2O + MNXM1101175 → MNXM2023  (cytosol_6)
   Genes: HLX48_RS07470

40958. MNXR125932_c6
   H2O + MNXM1104465 → 2 MNXM1 + MNXM727276 + MNXM738432  (cytosol_6)
   Genes: HLX48_RS02630

40959. MNXR149859_c6
   H2O + MNXM737914 → MNXM1 + MNXM9 + MNXM730849  (cytosol_6)
   Genes: HLX48_RS04040

40960. MNXR106363_c6
   H2O + MNXM7311 → 2 MNXM95327  (cytosol_6)
   Genes: HLX48_RS00695 or HLX48_RS12495

40961. MNXR148454_c6
   H2O + MNXM731274 → MNXM729302 + MNXM739620  (cytosol_6)
   Genes: HLX48_RS04265

40962. MNXR135277_c6
   H2O + MNXM734337 → MNXM741173 + MNXM726751  (cytosol_6)
   Genes: HLX48_RS02645

40963. MNXR148549_c6
   H2O + MNXM97270 → MNXM490899 + MNXM728358  (cytosol_6)
   Genes: HLX48_RS06465

40964. MNXR148823_c6
   H2O + MNXM727115 → MNXM1105934 + MNXM737637  (cytosol_6)
   Genes: HLX48_RS04345

40965. MNXR145118_c6
   H2O + MNXM741695 → MNXM1 + MNXM737787 + MNXM66  (cytosol_6)
   Genes: HLX48_RS12770

40966. MNXR189594_c6
   H2O + MNXM5970 → MNXM1104679 + MNXM88342  (cytosol_6)
   Genes: HLX48_RS11615

40967. MNXR188535_c6
   H2O + MNXM1102152 → MNXM1 + MNXM9 + MNXM4133  (cytosol_6)

40968. MNXR135998_c6
   MNXM83848 → MNXM1 + MNXM1104173  (cytosol_6)
   Genes: HLX48_RS05685

40969. MNXR136038_c6
   H2O + MNXM162484 → MNXM1 + MNXM236 + MNXM740696  (cytosol_6)

40970. MNXR188754_c6
   H2O + MNXM1103962 → 2 MNXM1 + MNXM727276 + MNXM2976  (cytosol_6)

40971. MNXR153479_c6
   H2O + MNXM741812 → 2 MNXM1 + MNXM727276 + MNXM1108303  (cytosol_6)

40972. MNXR191312_c6
   H2O + MNXM1105681 → 2 MNXM1 + MNXM727276 + MNXM727959  (cytosol_6)

40973. MNXR190990_c6
   H2O + MNXM1104071 → 2 MNXM1 + MNXM727276 + MNXM3995  (cytosol_6)

40974. MNXR189199_c6
   H2O + MNXM1104037 → 2 MNXM1 + MNXM727276 + MNXM5607  (cytosol_6)

40975. MNXR146771_c6
   H2O + MNXM1104493 → 2 MNXM1 + MNXM727276 + MNXM1107770  (cytosol_6)

40976. MNXR111800_c6
   H2O + MNXM6129 → MNXM1 + MNXM11 + MNXM3196  (cytosol_6)
   Genes: HLX48_RS00695 or HLX48_RS12495

40977. MNXR111784_c6
   H2O + MNXM8368 → MNXM13 + MNXM12601 + MNXM6115  (cytosol_6)
   Genes: HLX48_RS10630

40978. MNXR123344_c6
   H2O + MNXM40494 → MNXM1108206 + MNXM1105732  (cytosol_6)
   Genes: HLX48_RS03870

40979. MNXR123343_c6
   H2O + MNXM55287 → MNXM29 + MNXM738804  (cytosol_6)
   Genes: HLX48_RS03870

40980. MNXR140947_c6
   H2O + MNXM731366 → MNXM29 + MNXM1108206  (cytosol_6)
   Genes: HLX48_RS03870

40981. MNXR123345_c6
   H2O + MNXM40495 → MNXM37 + MNXM1105732  (cytosol_6)
   Genes: HLX48_RS03870

40982. MNXR123346_c6
   H2O + MNXM15783 → MNXM29 + MNXM1105732  (cytosol_6)
   Genes: HLX48_RS03870

40983. MNXR123347_c6
   H2O + MNXM40496 → MNXM1105732 + MNXM1107769  (cytosol_6)
   Genes: HLX48_RS03870

40984. MNXR123348_c6
   H2O + MNXM729872 → MNXM1105732 + MNXM1106761  (cytosol_6)
   Genes: HLX48_RS03870

40985. MNXR123351_c6
   H2O + MNXM55276 → MNXM29 + MNXM37  (cytosol_6)
   Genes: HLX48_RS03870

40986. MNXR173074_c6
   H2O + MNXM1106005 → 2 MNXM2138  (cytosol_6)
   Genes: HLX48_RS04345

40987. MNXR173121_c6
   H2O + MNXM448 → MNXM1105856 + MNXM1105026  (cytosol_6)
   Genes: HLX48_RS10100

40988. MNXR173336_c6
   H2O + MNXM1104129 → MNXM732114 + MNXM2543  (cytosol_6)
   Genes: HLX48_RS04345

40989. MNXR169131_c6
   H2O + MNXM1104521 → MNXM729462 + MNXM2543  (cytosol_6)
   Genes: HLX48_RS04345

40990. MNXR173393_c6
   H2O + MNXM727115 → MNXM737637 + MNXM2543  (cytosol_6)
   Genes: HLX48_RS04345

40991. MNXR118016_c6
   H2O + MNXM74779 → MNXM9 + MNXM73875  (cytosol_6)

40992. MNXR116282_c6
   H2O + MNXM5039 → MNXM9 + MNXM1104545  (cytosol_6)
   Genes: HLX48_RS12950

40993. MNXR122463_c6
   H2O + MNXM11529 → MNXM9 + MNXM1108092  (cytosol_6)
   Genes: HLX48_RS04040

40994. MNXR182088_c6
   H2O + MNXM739998 → MNXM9 + MNXM737493  (cytosol_6)

40995. MNXR182089_c6
   H2O + MNXM734045 → MNXM9 + MNXM734042  (cytosol_6)

40996. MNXR182090_c6
   H2O + MNXM1108462 → MNXM9 + MNXM739992  (cytosol_6)

40997. rxn90034_c6
   6 H2O + cpd90008 → 6 Maltose + D-Glucose  (extracellular space)
   Genes: HLX48_RS10100

40998. MNXR108820_c6
   MNXM1873 → H2O + MNXM1 + MNXM480  (cytosol_6)

40999. MNXR195409_c6
   H2O + MNXM1137716 → MNXM9 + MNXM1105941  (cytosol_6)
   Genes: HLX48_RS11150 and HLX48_RS07140

41000. MNXR135801_c6
   H2O + MNXM83848 → 2 MNXM1 + MNXM727276 + MNXM83847  (cytosol_6)
   Genes: HLX48_RS12020 and HLX48_RS13320

41001. MNXR135887_c6
   H2O + MNXM146502 → MNXM1 + MNXM1106891 + MNXM83847  (cytosol_6)
   Genes: HLX48_RS10350

41002. MNXR189729_c6
   H2O + MNXM2063 → MNXM9 + MNXM1105941  (cytosol_6)
   Genes: HLX48_RS11150 and HLX48_RS07140

41003. MNXR106766_c6
   H2O + MNXM1106687 → MNXM1 + MNXM1101474 + MNXM1104823  (cytosol_6)
   Genes: HLX48_RS03675

41004. MNXR135882_c6
   H2O + MNXM146497 → MNXM1 + MNXM734941 + MNXM83847  (cytosol_6)
   Genes: HLX48_RS10350

41005. MNXR146201_c6
   MNXM728213 → H2O + MNXM555  (cytosol_6)

41006. MNXR135863_c6
   H2O + MNXM5490 → 2 MNXM1 + MNXM66 + MNXM83847  (cytosol_6)
   Genes: HLX48_RS10350

41007. MNXR147357_c6
   H2O + MNXM728418 → MNXM1 + MNXM341  (cytosol_6)
   Genes: HLX48_RS08575

41008. MNXR154116_c5
   H2O + MNXM728642 → 2 MNXM1 + MNXM1105858 + MNXM1137670  (cytosol_5)
   Genes: HLX47_RS09230 or HLX47_RS09225

41009. MNXR190490_c5
   H2O + MNXM2806 → MNXM1105858 + MNXM376  (cytosol_5)
   Genes: HLX47_RS09380 or HLX47_RS09225

41010. MNXR109344_c5
   H2O + MNXM2806 → MNXM376 + MNXM1105856  (cytosol_5)
   Genes: HLX47_RS09380

41011. MNXR190119_c5
   MNXM1106047 → MNXM23 + MNXM1105881  (cytosol_5)
   Genes: HLX47_RS06460

41012. MNXR152899_c5
   H2O + MNXM739017 → MNXM1105731 + MNXM63489  (cytosol_5)
   Genes: HLX47_RS08120

41013. MNXR192674_c5
   H2O + MNXM63489 → MNXM1107671 + MNXM3060  (cytosol_5)

41014. MNXR191128_c5
   H2O + MNXM1107671 → MNXM3630 + MNXM529  (cytosol_5)

41015. MNXR95690_c5
   MNXM3630 → MNXM4026  (cytosol_5)

41016. MNXR101011_c5
   H2O + MNXM4026 → MNXM741173 + MNXM1105732  (cytosol_5)
   Genes: HLX47_RS10785

41017. MNXR95690_c5_r
   MNXM4026 → MNXM3630  (cytosol_5)

41018. MNXR190619_c5
   H2O + MNXM3060 → MNXM1105935 + MNXM90585  (cytosol_5)

41019. MNXR152962_c5_r
   MNXM90585 + MNXM1107672 → H2O + MNXM734073  (cytosol_5)
   Genes: HLX47_RS06490 and HLX47_RS10295

41020. MNXR152962_c5
   H2O + MNXM734073 → MNXM90585 + MNXM1107672  (cytosol_5)
   Genes: HLX47_RS06490 and HLX47_RS10295